Metabolic pathways - Rhinolophus ferrumequinum (greater horseshoe bat) (part 13 of 15)
KEGG pathway rfq01100
Organism: Rhinolophus ferrumequinum (greater horseshoe bat) (Eukaryotes > Animals > Mammals > Chiroptera)
Projected from a reference pathway through KEGG orthologs, so not all of it need apply to this organism.

Further reactions:
Acyl-[acyl-carrier protein] <=> trans-2,3-Dehydroacyl-[acyl-carrier protein]. Acyl-[acyl-carrier protein] + NADP+ <=> trans-2,3-Dehydroacyl-[acyl-carrier protein] + NADPH + H+ (R01404, EC 1.3.1.-). Catalysed by fatty acid synthase, animal type: FASN; mitochondrial enoyl-[acyl-carrier protein] reductase / trans-2-enoyl-CoA reductase: MECR.
D-Xylose <=> D-Xylonolactone. D-Xylose + NADP+ <=> D-Xylonolactone + NADPH + H+ (R01430, EC 1.1.1.179). Catalysed by dihydrodiol dehydrogenase / D-xylose 1-dehydrogenase (NADP): DHDH (117034547).
D-Xylose <=> Xylitol. Xylitol + NADP+ <=> D-Xylose + NADPH + H+ (R01431, EC 1.1.1.21). Catalysed by aldehyde reductase: AKR1B1.
Cob(I)alamin <=> Cobamide coenzyme. ATP + Cob(I)alamin <=> Triphosphate + Cobamide coenzyme (R01492, EC 2.5.1.17). Catalysed by cob(I)alamin adenosyltransferase: MMAB.
Deoxycytidine <=> dCMP. dCMP + H2O <=> Deoxycytidine + Orthophosphate (R01664, EC 3.1.3.5, 3.1.3.89). Catalysed by 5'-nucleotidase: NT5M, NT5C, NT5C1A, NT5C1B, NT5C2; 5'-deoxynucleotidase: HDDC2; 5'-nucleotidase: NT5E.
Deoxycytidine <=> dCMP. ATP + Deoxycytidine <=> ADP + dCMP (R01666, EC 2.7.1.74). Catalysed by deoxycitidine/deoxyadenosine/deoxyguanosine kinase: DCK.
Butanoic acid <=> Butanoyl-CoA. ATP + Butanoic acid + CoA <=> AMP + Diphosphate + Butanoyl-CoA (R01176, EC 6.2.1.2). Catalysed by medium-chain acyl-CoA synthetase: 117019408, 117019413, ACSM3 (117019544); medium-chain acyl-CoA ligase / lipoate-activating enzyme: ACSM1 (117019409).
Pyridoxal <=> 4-Pyridoxate. Pyridoxal + Oxygen + H2O <=> 4-Pyridoxate + Hydrogen peroxide (R01709, EC 1.2.3.1). Catalysed by aldehyde oxidase: AOX1, 117025942, 117026362.
Pyridoxal <=> Pyridoxamine. Pyridoxamine + H2O + Oxygen <=> Pyridoxal + Ammonia + Hydrogen peroxide (R01710, EC 1.4.3.5). Catalysed by pyridoxamine 5'-phosphate oxidase: PNPO.
Pyridoxal <=> Pyridoxine. Pyridoxine + Oxygen <=> Pyridoxal + Hydrogen peroxide (R01711, EC 1.4.3.5). Catalysed by pyridoxamine 5'-phosphate oxidase: PNPO.
(R)-S-Lactoylglutathione <=> (R)-Lactate. (R)-S-Lactoylglutathione + H2O <=> Glutathione + (R)-Lactate (R01736, EC 3.1.2.6). Catalysed by hydroxyacylglutathione hydrolase: HAGH (117019470).
D-Sorbitol <=> alpha-D-Glucose. D-Sorbitol + NADP+ <=> alpha-D-Glucose + NADPH + H+ (R01787, EC 1.1.1.21). Catalysed by aldehyde reductase: AKR1B1.
Sedoheptulose <=> Sedoheptulose 7-phosphate. ATP + Sedoheptulose <=> ADP + Sedoheptulose 7-phosphate (R01844, EC 2.7.1.14). Catalysed by sedoheptulokinase: SHPK (117013126).
D-Glucosamine <=> D-Glucosamine 6-phosphate. ATP + D-Glucosamine <=> ADP + D-Glucosamine 6-phosphate (R01961, EC 2.7.1.1). Catalysed by hexokinase: HK3, HK2, HKDC1, HK1.
Histamine <=> Imidazole-4-acetaldehyde. Histamine + Oxygen + H2O <=> Imidazole-4-acetaldehyde + Ammonia + Hydrogen peroxide (R02150, EC 1.4.3.22). Catalysed by diamine oxidase: AOC1.
Imidazole-4-acetaldehyde <=> Imidazole-4-acetate. Imidazole-4-acetaldehyde + NAD+ + H2O <=> Imidazole-4-acetate + NADH + H+ (R04065, EC 1.2.1.3). Catalysed by aldehyde dehydrogenase (NAD+): ALDH3A2, ALDH2, ALDH1B1, ALDH16A1; aldehyde dehydrogenase family 9 member A1: ALDH9A1; aldehyde dehydrogenase family 7 member A1: ALDH7A1.
Histamine <=> N-Methylhistamine. S-Adenosyl-L-methionine + Histamine <=> S-Adenosyl-L-homocysteine + N-Methylhistamine (R02155, EC 2.1.1.8). Catalysed by histamine N-methyltransferase: HNMT (117026346).
N-Methylhistamine <=> Methylimidazole acetaldehyde. N-Methylhistamine + H2O + Oxygen <=> Methylimidazole acetaldehyde + Ammonia + Hydrogen peroxide (R04674, EC 1.4.3.22, 1.4.3.4). Catalysed by monoamine oxidase: 117022945, MAOB; diamine oxidase: AOC1.
Methylimidazole acetaldehyde <=> Methylimidazoleacetic acid. Methylimidazole acetaldehyde + NAD+ + H2O <=> Methylimidazoleacetic acid + NADH + H+ (R04996, EC 1.2.1.5). Catalysed by aldehyde dehydrogenase (NAD(P)+): ALDH3A1, 117029794, ALDH3B1.
5alpha-Pregnane-3,20-dione <=> Progesterone. 5alpha-Pregnane-3,20-dione + NADP+ <=> Progesterone + NADPH + H+ (R02208, EC 1.3.1.22). Catalysed by 3-oxo-5-alpha-steroid 4-dehydrogenase 1: SRD5A1; 3-oxo-5-alpha-steroid 4-dehydrogenase 2: SRD5A2; 3-oxo-5-alpha-steroid 4-dehydrogenase 3 / polyprenol reductase: SRD5A3.
Prostaglandin H2 <=> Prostaglandin G2. Prostaglandin H2 + Acceptor + H2O <=> Prostaglandin G2 + Reduced acceptor (R00073, EC 1.14.99.1). Catalysed by prostaglandin-endoperoxide synthase 1: PTGS1 (117032421); prostaglandin-endoperoxide synthase 2: PTGS2 (117014281).
Prostaglandin G2 <=> Arachidonate. Arachidonate + 2 Oxygen <=> Prostaglandin G2 (R01590, EC 1.14.99.1). Catalysed by prostaglandin-endoperoxide synthase 1: PTGS1; prostaglandin-endoperoxide synthase 2: PTGS2.
Arachidonate <=> Phosphatidylcholine. Phosphatidylcholine + H2O <=> 1-Acyl-sn-glycero-3-phosphocholine + Arachidonate (R01317, EC 3.1.1.4). Catalysed by secretory phospholipase A2: PLA2G3, PLA2G1B, 117019496, PLA2G12A, PLA2G5, PLA2G2A, PLA2G2F, PLA2G2D, PLA2G2C, PLA2G2E, PLA2G12B; phospholipase B1, membrane-associated: PLB1; cytosolic phospholipase A2: PLA2G4A, PLA2G4F, PLA2G4E, PLA2G4D; calcium-independent phospholipase A2: PLA2G6; HRAS-like suppressor 3: 117030140.
Arachidonate <=> 12(S)-HPETE. Arachidonate + Oxygen <=> 12(S)-HPETE (R01596, EC 1.13.11.31). Catalysed by arachidonate 12-lipoxygenase: ALOX12 (117013802).
12(S)-HPETE <=> Hepoxilin A3 (R07039, EC 5.4.4.7). Catalysed by hydroperoxy icosatetraenoate dehydratase/isomerase: ALOXE3 (117013451).
12(S)-HPETE <=> Hepoxilin B3 (R07040, EC 5.4.4.7). Catalysed by hydroperoxy icosatetraenoate dehydratase/isomerase: ALOXE3.
Arachidonate <=> 12(R)-HPETE. Arachidonate + Oxygen <=> 12(R)-HPETE (R07038, EC 1.13.11.-). Catalysed by arachidonate 12-lipoxygenase (R-type): 117013596.
Arachidonate <=> 14,15-EET. Arachidonate + Oxygen + NADPH + H+ <=> 14,15-EET + NADP+ + H2O (R07048, EC 1.14.14.1). Catalysed by cytochrome P450 family 2 subfamily B: 117035075; cytochrome P450 family 2 subfamily C: 117036205, 117036207, 117036211, 117036262, 117036412; cytochrome P450 family 2 subfamily J: 117026547, 117026565, 117027269.
14,15-EET <=> 14,15-DHET. 14,15-EET + H2O <=> 14,15-DHET (R07108, EC 3.3.2.10). Catalysed by soluble epoxide hydrolase / lipid-phosphate phosphatase: EPHX2.
Arachidonate <=> 11,12-EET. Arachidonate + Oxygen + NADPH + H+ <=> 11,12-EET + NADP+ + H2O (R07050, EC 1.14.14.1). Catalysed by cytochrome P450 family 2 subfamily B: 117035075; cytochrome P450 family 2 subfamily C: 117036205, 117036207, 117036211, 117036262, 117036412; cytochrome P450 family 2 subfamily J: 117026547, 117026565, 117027269; long-chain fatty acid omega-monooxygenase: 117026835.
11,12-EET <=> 11,12-DHET. 11,12-EET + H2O <=> 11,12-DHET (R07109, EC 3.3.2.10). Catalysed by soluble epoxide hydrolase / lipid-phosphate phosphatase: EPHX2.
Arachidonate <=> 8,9-EET. Arachidonate + Oxygen + NADPH + H+ <=> 8,9-EET + NADP+ + H2O (R07051, EC 1.14.14.1). Catalysed by cytochrome P450 family 2 subfamily B: 117035075; cytochrome P450 family 2 subfamily C: 117036205, 117036207, 117036211, 117036262, 117036412; cytochrome P450 family 2 subfamily J: 117026547, 117026565, 117027269.
8,9-EET <=> 8,9-DHET. 8,9-EET + H2O <=> 8,9-DHET (R07110, EC 3.3.2.10). Catalysed by soluble epoxide hydrolase / lipid-phosphate phosphatase: EPHX2.
Arachidonate <=> 5,6-EET. Arachidonate + Oxygen + NADPH + H+ <=> 5,6-EET + NADP+ + H2O (R07052, EC 1.14.14.1). Catalysed by cytochrome P450 family 2 subfamily B: 117035075; cytochrome P450 family 2 subfamily C: 117036205, 117036207, 117036211, 117036262, 117036412; cytochrome P450 family 2 subfamily J: 117026547, 117026565, 117027269.
5,6-EET <=> 5,6-DHET. 5,6-EET + H2O <=> 5,6-DHET (R07111, EC 3.3.2.10). Catalysed by soluble epoxide hydrolase / lipid-phosphate phosphatase: EPHX2.
Prostaglandin H2 <=> Prostaglandin I2 (R02267, EC 5.3.99.4). Catalysed by prostacyclin synthase: PTGIS (117015885).
Prostaglandin D2 <=> Prostaglandin H2. Prostaglandin H2 <=> Prostaglandin D2 (R02266, EC 5.3.99.2). Catalysed by prostaglandin-H2 D-isomerase: PTGDS (117031469); prostaglandin-H2 D-isomerase / glutathione transferase: HPGDS.
Thromboxane A2 <=> Prostaglandin H2. Prostaglandin H2 <=> Thromboxane A2 (R02268, EC 5.3.99.5). Catalysed by thromboxane-A synthase: TBXAS1 (117017967).
Nicotinamide-beta-riboside <=> Nicotinamide. Nicotinamide-beta-riboside + Orthophosphate <=> Nicotinamide + alpha-D-Ribose 1-phosphate (R02294, EC 2.4.2.1). Catalysed by purine-nucleoside phosphorylase: 117023342, PNP.
Nicotinamide-beta-riboside <=> Nicotinamide D-ribonucleotide. Nicotinamide D-ribonucleotide + H2O <=> Nicotinamide-beta-riboside + Orthophosphate (R02323, EC 3.1.3.5). Catalysed by 5'-nucleotidase: NT5M, NT5C, NT5C1A, NT5C1B, NT5C2; 5'-nucleotidase: NT5E.
Nicotinamide D-ribonucleotide <=> NAD+. NAD+ + H2O <=> AMP + Nicotinamide D-ribonucleotide (R00103, EC 3.6.1.22, 3.6.1.9). Catalysed by ectonucleotide pyrophosphatase/phosphodiesterase family member 1/3: ENPP1, ENPP3; NAD+ diphosphatase: NUDT12, NUDT13.
Nicotinamide D-ribonucleotide <=> NAD+. ATP + Nicotinamide D-ribonucleotide <=> Diphosphate + NAD+ (R00137, EC 2.7.7.1, 2.7.7.18). Catalysed by nicotinamide mononucleotide adenylyltransferase: NMNAT2, NMNAT1, NMNAT3.
Nicotinamide D-ribonucleotide <=> Nicotinamide. Nicotinamide D-ribonucleotide + Diphosphate <=> Nicotinamide + 5-Phospho-alpha-D-ribose 1-diphosphate (R01271, EC 2.4.2.12). Catalysed by nicotinamide phosphoribosyltransferase: NAMPT (117012340).
Nicotinamide-beta-riboside <=> Nicotinamide D-ribonucleotide. ATP + Nicotinamide-beta-riboside <=> ADP + Nicotinamide D-ribonucleotide (R02324, EC 2.7.1.22). Catalysed by nicotinamide/nicotinate riboside kinase: NMRK1, NMRK2.
Bilirubin <=> Bilirubin beta-diglucuronide. 2 UDP-glucuronate + Bilirubin <=> 2 UDP + Bilirubin beta-diglucuronide (R02389, EC 2.4.1.17). Catalysed by glucuronosyltransferase: UGT2A2, 117022636, UGT2B4, 117025807.
Bilirubin <=> Biliverdin. Bilirubin + NAD+ <=> Biliverdin + NADH + H+ (R02391, EC 1.3.1.24). Catalysed by biliverdin reductase: BLVRA (117012367); biliverdin reductase / flavin reductase: BLVRB (117035103).
Bilirubin <=> Biliverdin. Bilirubin + NADP+ <=> Biliverdin + NADPH + H+ (R02393, EC 1.3.1.24). Catalysed by biliverdin reductase: BLVRA; biliverdin reductase / flavin reductase: BLVRB.
Cysteamine <=> Hypotaurine. Cysteamine + Oxygen <=> Hypotaurine (R02467, EC 1.13.11.19). Catalysed by cysteamine dioxygenase: ADO (117035959).
Deoxycytidine <=> Deoxyuridine. Deoxycytidine + H2O <=> Deoxyuridine + Ammonia (R02485, EC 3.5.4.5). Catalysed by cytidine deaminase: CDA.
Deoxyuridine <=> dUMP. ATP + Deoxyuridine <=> ADP + dUMP (R02099, EC 2.7.1.21). Catalysed by thymidine kinase: TK1, TK2.
Deoxyuridine <=> dUMP. dUMP + H2O <=> Deoxyuridine + Orthophosphate (R02102, EC 3.1.3.5, 3.1.3.89). Catalysed by 5'-nucleotidase: NT5M, NT5C, NT5C1A, NT5C1B, NT5C2; 5'-deoxynucleotidase: HDDC2; 5'-nucleotidase: NT5E.
Deoxyuridine <=> Uracil. Deoxyuridine + Orthophosphate <=> Uracil + 2-Deoxy-D-ribose 1-phosphate (R02484, EC 2.4.2.3, 2.4.2.4, 2.4.2.1). Catalysed by uridine phosphorylase: UPP1, UPP2; thymidine phosphorylase: TYMP; purine-nucleoside phosphorylase: 117023342, PNP.
(R)-Lactaldehyde <=> Methylglyoxal. (R)-Lactaldehyde + NAD+ <=> Methylglyoxal + NADH + H+ (R02527, EC 1.1.1.79). Catalysed by glyoxylate/hydroxypyruvate reductase: GRHPR.
(R)-S-Lactoylglutathione <=> Methylglyoxal. (R)-S-Lactoylglutathione <=> Glutathione + Methylglyoxal (R02530, EC 4.4.1.5). Catalysed by lactoylglutathione lyase: GLO1 (117020526).
Prostaglandin F2alpha <=> Prostaglandin E2. Prostaglandin F2alpha + NADP+ <=> Prostaglandin E2 + NADPH + H+ (R02581, EC 1.1.1.184, 1.1.1.189). Catalysed by carbonyl reductase 1: 117033746; carbonyl reductase 3: 117033756.
Prostaglandin E2 <=> Prostaglandin H2. Prostaglandin H2 <=> Prostaglandin E2 (R02265, EC 5.3.99.3). Catalysed by microsomal prostaglandin-E synthase 2: PTGES2 (117031853); microsomal prostaglandin-E synthase 1: PTGES (117032336); cytosolic prostaglandin-E synthase: PTGES3 (117028931).
N-Trimethyl-2-aminoethylphosphonate <=> CMP-N-trimethyl-2-aminoethylphosphonate. CTP + N-Trimethyl-2-aminoethylphosphonate <=> Diphosphate + CMP-N-trimethyl-2-aminoethylphosphonate (R02590, EC 2.7.7.15). Catalysed by choline-phosphate cytidylyltransferase: PCYT1B, PCYT1A.
CMP-N-trimethyl-2-aminoethylphosphonate <=> Diacylglyceryl-N-trimethyl-2-aminoethylphosphonate. CMP-N-trimethyl-2-aminoethylphosphonate + 1,2-Diacyl-sn-glycerol <=> CMP + Diacylglyceryl-N-trimethyl-2-aminoethylphosphonate (R04922, EC 2.7.8.2). Catalysed by diacylglycerol cholinephosphotransferase: CHPT1; choline/ethanolamine phosphotransferase: CEPT1.
beta-D-Fructose 2,6-bisphosphate <=> beta-D-Fructose 6-phosphate. beta-D-Fructose 2,6-bisphosphate + H2O <=> beta-D-Fructose 6-phosphate + Orthophosphate (R02731, EC 3.1.3.46). Catalysed by 6-phosphofructo-2-kinase / fructose-2,6-biphosphatase 3: PFKFB3 (117019122); fructose-2,6-bisphosphatase: TIGAR (117029138).
beta-D-Fructose 6-phosphate <=> alpha-D-Glucose 6-phosphate. alpha-D-Glucose 6-phosphate <=> beta-D-Fructose 6-phosphate (R02740, EC 5.3.1.9). Catalysed by glucose-6-phosphate isomerase: GPI.
2-Deoxy-D-ribose 1-phosphate <=> 2-Deoxy-D-ribose 5-phosphate (R02749, EC 5.4.2.7). Catalysed by phosphoglucomutase / phosphopentomutase: PGM2.
2-Deoxy-D-ribose 5-phosphate <=> D-Glyceraldehyde 3-phosphate. 2-Deoxy-D-ribose 5-phosphate <=> D-Glyceraldehyde 3-phosphate + Acetaldehyde (R01066, EC 4.1.2.4). Catalysed by deoxyribose-phosphate aldolase: DERA (117028057).
2-Deoxy-D-ribose 5-phosphate <=> Deoxyribose. 2-Deoxy-D-ribose 5-phosphate + ADP <=> Deoxyribose + ATP (R02750, EC 2.7.1.15). Catalysed by ribokinase: RBKS.
3-Oxoacyl-[acyl-carrier protein] <=> (3R)-3-Hydroxyacyl-[acyl-carrier protein]. (3R)-3-Hydroxyacyl-[acyl-carrier protein] + NADP+ <=> 3-Oxoacyl-[acyl-carrier protein] + NADPH + H+ (R02767, EC 1.1.1.-). Catalysed by carbonyl reductase 4 / 3-oxoacyl-[acyl-carrier protein] reductase beta subunit: CBR4.
(3R)-3-Hydroxyacyl-[acyl-carrier protein] <=> trans-2,3-Dehydroacyl-[acyl-carrier protein]. (3R)-3-Hydroxyacyl-[acyl-carrier protein] <=> trans-2,3-Dehydroacyl-[acyl-carrier protein] + H2O (R10208, EC 4.2.1.-). Catalysed by 3-hydroxyacyl-thioester dehydratase, animal type: HTD2.
P1,P4-Bis(5'-xanthosyl) tetraphosphate <=> XTP. P1,P4-Bis(5'-xanthosyl) tetraphosphate + H2O <=> XTP + Xanthosine 5'-phosphate (R02805, EC 3.6.1.17). Catalysed by bis(5'-nucleosidyl)-tetraphosphatase: NUDT2.
XTP <=> Xanthosine 5'-phosphate. XTP + H2O <=> Xanthosine 5'-phosphate + Diphosphate (R02720, EC 3.6.1.66). Catalysed by XTP/dITP diphosphohydrolase: ITPA.
21-Deoxycortisol <=> Cortisol. 21-Deoxycortisol + [Reduced NADPH---hemoprotein reductase] + Oxygen <=> Cortisol + [Oxidized NADPH---hemoprotein reductase] + H2O (R02838, EC 1.14.14.16). Catalysed by steroid 21-monooxygenase: 117016499.
5-Hydroxyindoleacetaldehyde <=> Serotonin. Serotonin + H2O + Oxygen <=> 5-Hydroxyindoleacetaldehyde + Ammonia + Hydrogen peroxide (R02908, EC 1.4.3.4). Catalysed by monoamine oxidase: 117022945, MAOB.
Pantetheine <=> Pantetheine 4'-phosphate. ATP + Pantetheine <=> ADP + Pantetheine 4'-phosphate (R02971, EC 2.7.1.33). Catalysed by type II pantothenate kinase: PANK2, PANK3, 117022580, PANK1.
Pantetheine <=> Pantothenate. Pantetheine + H2O <=> Pantothenate + Cysteamine (R02973, EC 3.5.1.92). Catalysed by pantetheine hydrolase: 117019053, 117020605, 117020619.
Leukotriene B4 <=> Leukotriene A4. Leukotriene A4 + H2O <=> Leukotriene B4 (R03057, EC 3.3.2.6). Catalysed by leukotriene-A4 hydrolase: LTA4H (117028521).
Leukotriene A4 <=> 5(S)-HPETE. 5(S)-HPETE <=> Leukotriene A4 + H2O (R03058, EC 1.13.11.34). Catalysed by arachidonate 5-lipoxygenase: ALOX5 (117036416).
5(S)-HPETE <=> Arachidonate. Arachidonate + Oxygen <=> 5(S)-HPETE (R01595, EC 1.13.11.34). Catalysed by arachidonate 5-lipoxygenase: ALOX5.
5(S)-HPETE <=> 5(S)-HETE. 2 Glutathione + 5(S)-HPETE <=> Glutathione disulfide + 5(S)-HETE + H2O (R07034, EC 1.11.1.12). Catalysed by phospholipid-hydroperoxide glutathione peroxidase: GPX4.
Leukotriene C4 <=> Leukotriene A4. Leukotriene A4 + Glutathione <=> Leukotriene C4 (R03059, EC 4.4.1.20). Catalysed by leukotriene-C4 synthase: LTC4S (117016804).
3-Mercaptolactate <=> Mercaptopyruvate. 3-Mercaptolactate + NAD+ <=> Mercaptopyruvate + NADH + H+ (R03104, EC 1.1.1.27). Catalysed by L-lactate dehydrogenase: 117012103, 117020741, 117025198, LDHB, 117029673, 117030307, 117030373, 117033104, 117034307, 117034517, 117038106.
N-Formyl-L-aspartate <=> L-Aspartate. N-Formyl-L-aspartate + H2O <=> Formate + L-Aspartate (R00526, EC 3.5.1.15). Catalysed by aspartoacylase: ASPA.
4-Trimethylammoniobutanal <=> 4-Trimethylammoniobutanoate. 4-Trimethylammoniobutanal + NAD+ + H2O <=> 4-Trimethylammoniobutanoate + NADH + H+ (R03283, EC 1.2.1.3, 1.2.1.47). Catalysed by aldehyde dehydrogenase (NAD+): ALDH3A2, ALDH2, ALDH1B1, ALDH16A1; aldehyde dehydrogenase family 9 member A1: ALDH9A1; aldehyde dehydrogenase family 7 member A1: ALDH7A1.
4-Trimethylammoniobutanoate <=> Carnitine. 4-Trimethylammoniobutanoate + 2-Oxoglutarate + Oxygen <=> Carnitine + Succinate + CO2 (R02397, EC 1.14.11.1). Catalysed by gamma-butyrobetaine dioxygenase: BBOX1 (117029600).
D-myo-Inositol 1,3-bisphosphate <=> Inositol 1-phosphate. D-myo-Inositol 1,3-bisphosphate + H2O <=> Inositol 1-phosphate + Orthophosphate (R03330, EC 3.1.3.64). Catalysed by myotubularin: MTM1.
Protein lysine <=> Procollagen 5-hydroxy-L-lysine. Protein lysine + 2-Oxoglutarate + Oxygen <=> Procollagen 5-hydroxy-L-lysine + Succinate + CO2 (R03376, EC 1.14.11.4). Catalysed by procollagen-lysine,2-oxoglutarate 5-dioxygenase 1: PLOD1 (117027502); procollagen-lysine,2-oxoglutarate 5-dioxygenase 2: PLOD2 (117011733); lysyl hydroxylase/galactosyltransferase/glucosyltransferase: PLOD3 (117024816).
Procollagen 5-hydroxy-L-lysine <=> 5-(D-Galactosyloxy)-L-lysine-procollagen. UDP-alpha-D-galactose + Procollagen 5-hydroxy-L-lysine <=> UDP + 5-(D-Galactosyloxy)-L-lysine-procollagen (R03380, EC 2.4.1.50). Catalysed by collagen beta-1,O-galactosyltransferase: COLGALT2 (117014659), COLGALT1 (117037669); lysyl hydroxylase/galactosyltransferase/glucosyltransferase: PLOD3.
L-Hydroxylysine <=> 5-Phosphooxy-L-lysine. GTP + L-Hydroxylysine <=> GDP + 5-Phosphooxy-L-lysine (R03378, EC 2.7.1.81). Catalysed by hydroxylysine kinase: HYKK (117018886).
5-Phosphooxy-L-lysine <=> L-2-Aminoadipate 6-semialdehyde. 5-Phosphooxy-L-lysine + H2O <=> L-2-Aminoadipate 6-semialdehyde + Ammonia + Orthophosphate (R10270, EC 4.2.3.134). Catalysed by 5-phosphonooxy-L-lysine phospho-lyase: PHYKPL (117016554).
1-(1-Alkenyl)-sn-glycero-3-phosphoethanolamine <=> sn-Glycero-3-phosphoethanolamine. 1-(1-Alkenyl)-sn-glycero-3-phosphoethanolamine + H2O <=> Aldehyde + sn-Glycero-3-phosphoethanolamine (R03415, EC 3.3.2.2). Catalysed by alkenylglycerophosphocholine hydrolase: TMEM86A (117030115), TMEM86B (117035309).
N6,N6,N6-Trimethyl-L-lysine <=> (3S)-3-Hydroxy-N6,N6,N6-trimethyl-L-lysine. N6,N6,N6-Trimethyl-L-lysine + 2-Oxoglutarate + Oxygen <=> (3S)-3-Hydroxy-N6,N6,N6-trimethyl-L-lysine + Succinate + CO2 (R03451, EC 1.14.11.8). Catalysed by trimethyllysine dioxygenase: TMLHE (117030366).
1D-myo-Inositol 3,4,5,6-tetrakisphosphate <=> 1D-myo-Inositol 1,3,4,5,6-pentakisphosphate. ATP + 1D-myo-Inositol 3,4,5,6-tetrakisphosphate <=> ADP + 1D-myo-Inositol 1,3,4,5,6-pentakisphosphate (R03479, EC 2.7.1.134). Catalysed by inositol-1,3,4-trisphosphate 5/6-kinase / inositol-tetrakisphosphate 1-kinase: ITPK1.
Phylloquinone <=> Vitamin K1 epoxide. Phylloquinone + Oxidized dithiothreitol + H2O <=> Vitamin K1 epoxide + Dithiothreitol (R03511, EC 1.17.4.4). Catalysed by vitamin-K-epoxide reductase (warfarin-sensitive): VKORC1 (117019671), VKORC1L1 (117025035).
Vitamin K1 epoxide <=> Phylloquinol. Gla protein + Vitamin K1 epoxide + H2O <=> Gla protein precursor + Phylloquinol + CO2 + Oxygen (R05144, EC 4.1.1.90). Catalysed by vitamin K-dependent gamma-carboxylase: GGCX (117032921).
2-Hydroxyglutarate <=> 2-Oxoglutarate. 2-Hydroxyglutarate + FAD <=> 2-Oxoglutarate + FADH2 (R03534, EC 1.1.99.2). Catalysed by 2-hydroxyglutarate dehydrogenase: L2HGDH (117022919).
Carbamate <=> Carbamoyl phosphate. ATP + Carbamate <=> ADP + Carbamoyl phosphate (R01395, EC 6.3.5.5). Catalysed by carbamoyl-phosphate synthase / aspartate carbamoyltransferase / dihydroorotase: CAD.
L-Selenocysteine <=> L-Alanine + Hydrogen selenide. L-Selenocysteine + Reduced acceptor <=> Hydrogen selenide + L-Alanine + Acceptor (R03599, EC 4.4.1.16). Catalysed by selenocysteine lyase: SCLY (117026210).
Hydrogen selenide <=> Selenophosphoric acid. ATP + Hydrogen selenide + H2O <=> AMP + Selenophosphoric acid + Orthophosphate (R03595, EC 2.7.9.3). Catalysed by selenide, water dikinase: SEPHS1 (117019129), SEPHS2 (117019781).
Selenophosphoric acid <=> L-Selenocysteinyl-tRNA(Sec). O-Phosphoseryl-tRNA(Sec) + Selenophosphoric acid + H2O <=> L-Selenocysteinyl-tRNA(Sec) + 2 Orthophosphate (R08224, EC 2.9.1.2). Catalysed by O-phospho-L-seryl-tRNASec:L-selenocysteinyl-tRNA synthase: SEPSECS (117022261).
(9Z,11E)-(13S)-13-Hydroperoxyoctadeca-9,11-dienoic acid <=> Linoleate. Linoleate + Oxygen <=> (9Z,11E)-(13S)-13-Hydroperoxyoctadeca-9,11-dienoic acid (R03626, EC 1.13.11.33). Catalysed by arachidonate 15-lipoxygenase: ALOX15 (117013821).
Linoleate <=> Phosphatidylcholine. Phosphatidylcholine + H2O <=> 1-Acyl-sn-glycero-3-phosphocholine + Linoleate (R07064, EC 3.1.1.4). Catalysed by secretory phospholipase A2: PLA2G3, PLA2G1B, 117019496, PLA2G12A, PLA2G5, PLA2G2A, PLA2G2F, PLA2G2D, PLA2G2C, PLA2G2E, PLA2G12B; phospholipase B1, membrane-associated: PLB1; cytosolic phospholipase A2: PLA2G4A, PLA2G4F, PLA2G4E, PLA2G4D; calcium-independent phospholipase A2: PLA2G6; HRAS-like suppressor 3: 117030140.
Glutaminyl-tRNA <=> L-Glutamine. ATP + L-Glutamine + tRNA(Gln) <=> AMP + Diphosphate + Glutaminyl-tRNA (R03652, EC 6.1.1.18). Catalysed by glutaminyl-tRNA synthetase: QARS1 (117036652).
L-Dopachrome <=> 5,6-Dihydroxyindole-2-carboxylate (R03673, EC 5.3.3.12). Catalysed by dopachrome tautomerase: DCT (117021812).
5,6-Dihydroxyindole-2-carboxylate <=> 5,6-Indolequinone-2-carboxylic acid. 2 5,6-Dihydroxyindole-2-carboxylate + Oxygen <=> 2 5,6-Indolequinone-2-carboxylic acid + 2 H2O (R08965, EC 1.14.18.-). Catalysed by tyrosinase-related protein 1: TYRP1 (117032201).
5,6-Dihydroxyindole <=> Indole-5,6-quinone. 2 5,6-Dihydroxyindole + Oxygen <=> 2 Indole-5,6-quinone + 2 H2O (R04884, EC 1.14.18.1). Catalysed by tyrosinase: TYR.
Aminoacetone <=> Methylglyoxal. Aminoacetone + H2O + Oxygen <=> Methylglyoxal + Ammonia + Hydrogen peroxide (R02529, EC 1.4.3.21, 1.4.3.4). Catalysed by monoamine oxidase: 117022945, MAOB; primary-amine oxidase: 117012841, 117012842.
Linoleoyl-CoA <=> gamma-Linolenoyl-CoA. Linoleoyl-CoA + 2 Ferrocytochrome b5 + Oxygen + 2 H+ <=> gamma-Linolenoyl-CoA + 2 Ferricytochrome b5 + 2 H2O (R03814, EC 1.14.19.3). Catalysed by acyl-CoA 6-desaturase (Delta-6 desaturase): FADS2 (117030358).
Phylloquinone <=> Phylloquinol. Phylloquinone + NADH + H+ <=> Phylloquinol + NAD+ (R03816, EC 1.6.5.2). Catalysed by NAD(P)H dehydrogenase (quinone): NQO1.
Tryparedoxin <=> Tryparedoxin disulfide. 2'-Deoxyribonucleoside diphosphate + Tryparedoxin disulfide + H2O <=> Ribonucleoside diphosphate + Tryparedoxin (R08363, EC 1.17.4.1). Catalysed by ribonucleoside-diphosphate reductase subunit M1: RRM1; ribonucleoside-diphosphate reductase subunit M2: 117023873, RRM2, RRM2B.
Protein lysine <=> Protein N6-methyl-L-lysine. Protein lysine + S-Adenosyl-L-methionine <=> Protein N6-methyl-L-lysine + S-Adenosyl-L-homocysteine (R03875, EC 2.1.1.354, 2.1.1.355, 2.1.1.356, 2.1.1.357, 2.1.1.359, 2.1.1.360, 2.1.1.361, 2.1.1.364, 2.1.1.367, 2.1.1.370, 2.1.1.371, 2.1.1.60). Catalysed by [histone H3]-lysine9 N-methyltransferase (ecotropic virus integration site 1 protein): MECOM (117037203); [histone H3]-lysine4 N-trimethyltransferase ASH1L: ASH1L (117014381); [histone H3]-lysine4 N-trimethyltransferase MLL1: KMT2A (117030043); [histone H3]-lysine4 N-trimethyltransferase MLL2: KMT2D (117028056); [histone H3]-lysine4 N-trimethyltransferase MLL3: KMT2C (117018143); [histone H3]-lysine4 N-trimethyltransferase MLL5: KMT2E (117012250); [histone H3]-lysine9 N-trimethyltransferase SUV39H: SUV39H2 (117019247), SUV39H1 (117027799); [histone H3]-lysine9 N-trimethyltransferase EHMT: EHMT2 (117020464), EHMT1 (117031680); [histone H3]-lysine4 N-trimethyltransferase SETD1: SETD1B (117017510), SETD1A (117019889); [histone H3]-lysine36 N-trimethyltransferase: SETD2 (117036580); [histone H3]-lysine36 N-dimethyltransferase NSD2: NSD2 (117022661); [histone H3]-lysine4 N-dimethyltransferase / [histone H3]-lysine27 N-dimethyltransferase: NSD3 (117021281); [histone H3]-lysine4/36 N-trimethyltransferase SMYD: SMYD2 (117014819), SMYD3 (117018405), SMYD1 (117033473); [histone H3]-lysine79 N-trimethyltransferase: DOT1L (117037866); [histone H4]-lysine20 N-methyltransferase SETD8: KMT5A (117017602); [histone H3]-lysine27 N-trimethyltransferase EZH2: EZH2 (117018256); [histone H3]-lysine4 N-methyltransferase: SETD7 (117037595); [histone H3]-lysine9 N-trimethyltransferase PRDM2: PRDM2 (117026590); [histone H3]-lysine36 N-dimethyltransferase SETMAR: 117023401, 117036110, 117036888; [histone H3]-lysine4 N-trimethyltransferase MLL4: KMT2B (117034916); [histone H3]-lysine36 N-dimethyltransferase NSD1: NSD1 (117016525); [histone H3]-lysine27 N-trimethyltransferase EZH1: EZH1 (117012939); [histone H3]-lysine9 N-trimethyltransferase SETDB2: SETDB2 (117021802); calmodulin-lysine N-methyltransferase: CAMKMT (117033467); [histone H4]-lysine20 N-methyltransferase PRDM6: PRDM6 (117024498); [histone H3]-lysine4 N-trimethyltransferase PRDM7/9: 117026714, 117031606; [histone H3]-lysine9 N-methyltransferase: PRDM16 (117027275).
